One subsystem of SRR22360832_bin.28 (ParkinsonLab/Chicken_microbiome), a genome-scale metabolic model of an organism or community that the file does not name: 7 reactions and 1 gene.

reaction | equation | compartment | EC | gene rule | PMID
L-Aspartate:2-oxoglutarate aminotransferase | 2-Oxoglutarate + L-Aspartate <=> L-Glutamate + Oxaloacetate | cytosol | 2.6.1.1 | k141_118501_12462_11308 | -
L-Phenylalanine:2-oxoglutarate aminotransferase | 2-Oxoglutarate + L-Phenylalanine <=> L-Glutamate + Phenylpyruvate | cytosol | 2.6.1.1, 2.6.1.57, 2.6.1.27 | k141_118501_12462_11308 | -
L-Tyrosine:2-oxoglutarate aminotransferase | 2-Oxoglutarate + L-Tyrosine <=> L-Glutamate + p-hydroxyphenylpyruvate | cytosol | 2.6.1.1 | k141_118501_12462_11308 | -
L-Cysteine:2-oxoglutarate aminotransferase | 2-Oxoglutarate + L-Cysteine <=> L-Glutamate + Mercaptopyruvate | cytosol | 2.6.1.1 | k141_118501_12462_11308 | -
L-Cysteate:2-oxoglutarate aminotransferase | 2-Oxoglutarate + L-Cysteate <=> L-Glutamate + 3-Sulfopyruvate | cytosol | 2.6.1.1 | k141_118501_12462_11308 | -
3-Sulfino-L-alanine:2-oxoglutarate aminotransferase | 2-Oxoglutarate + 3-Sulfinoalanine <=> L-Glutamate + 3-Sulfinopyruvate | cytosol | 2.6.1.1 | k141_118501_12462_11308 | -
L-erythro-4-Hydroxyglutamate:2-oxoglutarate aminotransferase | 2-Oxoglutarate + (2S,4R)-2-amino-4-hydroxypentanedioate <=> L-Glutamate + (2R)-2-hydroxy-4-oxopentanedioate | cytosol | 2.6.1.1 | k141_118501_12462_11308 | -

Subsystem: L-aspartate degradation I